Organism: Escherichia coli O113:H21
Category: Metabolite Pathway / Metabolic
Propagated by homology from SMP0246344

Summary
Benzoate, an environmental pollutant, is utilized by bacteria such as Aromatoleum aromaticum to yield energy and carbon. While the precise transport mechanisms remain under research, it is proposed that benzoate is transported across the cell membrane passively or actively via transport proteins such as permeases and porins. Benzoate is then converted to benzoyl-CoA by benzoate-CoA ligase. Benzoyl-CoA is then used for phenylalanine metabolism and processes e.g., biosynthesis of alkaloids

Pathway: Benzoate degradation II (SMP0516095)